# Fatty acid metabolism - Mycobacterium intracellulare MOTT-02
KEGG pathway mit01212
Organism: Mycobacterium intracellulare MOTT-02 (Prokaryotes > Bacteria > Actinomycetota > Mycobacterium)
The steps and any description are KEGG's general ones. This genome's genes are matched to them by orthology.
Class: Pathway map

Fatty acid biosynthesis, elongation (module M00083, complete in this genome)
1) Acetyl-[acyl-carrier protein] + Malonyl-[acyl-carrier protein] => Acetoacetyl-[acp]. Acetyl-[acyl-carrier protein] + Malonyl-[acyl-carrier protein] <=> Acetoacetyl-[acp] + CO2 + Acyl-carrier protein (R04355, EC 2.3.1.-). Catalysed by fatty acid synthase, bacteria type: OCO_17170.
2) Acetoacetyl-[acp] => (3R)-3-Hydroxybutanoyl-[acyl-carrier protein]. (3R)-3-Hydroxybutanoyl-[acyl-carrier protein] + NADP+ <=> Acetoacetyl-[acp] + NADPH + H+ (R04533, EC 1.1.1.100, 2.3.1.-). Catalysed by 3-oxoacyl-[acyl-carrier protein] reductase: OCO_05110, OCO_07580, OCO_13290, OCO_14910, OCO_16340, OCO_16520, OCO_18800, OCO_19150, OCO_19160, OCO_28640, OCO_40390, OCO_48260, OCO_50810, OCO_50940; fatty acid synthase, bacteria type: OCO_17170.
3) (3R)-3-Hydroxybutanoyl-[acyl-carrier protein] => But-2-enoyl-[acyl-carrier protein]. (3R)-3-Hydroxybutanoyl-[acyl-carrier protein] <=> But-2-enoyl-[acyl-carrier protein] + H2O (R04428, EC 2.3.1.-). Catalysed by fatty acid synthase, bacteria type: OCO_17170.
4) But-2-enoyl-[acyl-carrier protein] => Butyryl-[acp]. Butyryl-[acp] + NAD+ <=> But-2-enoyl-[acyl-carrier protein] + NADH + H+ (R04429, EC 1.3.1.9, 2.3.1.-). Catalysed by enoyl-[acyl-carrier protein] reductase II: OCO_25990; fatty acid synthase, bacteria type: OCO_17170.
5) Butyryl-[acp] + Malonyl-[acyl-carrier protein] => 3-Oxohexanoyl-[acp]. Butyryl-[acp] + Malonyl-[acyl-carrier protein] <=> 3-Oxohexanoyl-[acp] + CO2 + Acyl-carrier protein (R04952, EC 2.3.1.-). Catalysed by fatty acid synthase, bacteria type: OCO_17170.
6) 3-Oxohexanoyl-[acp] => (3R)-3-Hydroxyhexanoyl-[acyl-carrier protein]. (3R)-3-Hydroxyhexanoyl-[acyl-carrier protein] + NADP+ <=> 3-Oxohexanoyl-[acp] + NADPH + H+ (R04953, EC 1.1.1.100, 2.3.1.-). Catalysed by 3-oxoacyl-[acyl-carrier protein] reductase: OCO_05110, OCO_07580, OCO_13290, OCO_14910, OCO_16340, OCO_16520, OCO_18800, OCO_19150, OCO_19160, OCO_28640, OCO_40390, OCO_48260, OCO_50810, OCO_50940; fatty acid synthase, bacteria type: OCO_17170.
7) (3R)-3-Hydroxyhexanoyl-[acyl-carrier protein] => trans-Hex-2-enoyl-[acp]. (3R)-3-Hydroxyhexanoyl-[acyl-carrier protein] <=> trans-Hex-2-enoyl-[acp] + H2O (R04954, EC 2.3.1.-). Catalysed by fatty acid synthase, bacteria type: OCO_17170.
8) trans-Hex-2-enoyl-[acp] => Hexanoyl-[acp]. Hexanoyl-[acp] + NAD+ <=> trans-Hex-2-enoyl-[acp] + NADH + H+ (R04955, EC 1.3.1.9, 2.3.1.-). Catalysed by enoyl-[acyl-carrier protein] reductase II: OCO_25990; fatty acid synthase, bacteria type: OCO_17170.
9) Hexanoyl-[acp] + Malonyl-[acyl-carrier protein] => 3-Oxooctanoyl-[acp]. Hexanoyl-[acp] + Malonyl-[acyl-carrier protein] <=> 3-Oxooctanoyl-[acp] + CO2 + Acyl-carrier protein (R04957, EC 2.3.1.-). Catalysed by fatty acid synthase, bacteria type: OCO_17170.
10) 3-Oxooctanoyl-[acp] => (3R)-3-Hydroxyoctanoyl-[acyl-carrier protein]. (3R)-3-Hydroxyoctanoyl-[acyl-carrier protein] + NADP+ <=> 3-Oxooctanoyl-[acp] + NADPH + H+ (R04536, EC 1.1.1.100, 2.3.1.-). Catalysed by 3-oxoacyl-[acyl-carrier protein] reductase: OCO_05110, OCO_07580, OCO_13290, OCO_14910, OCO_16340, OCO_16520, OCO_18800, OCO_19150, OCO_19160, OCO_28640, OCO_40390, OCO_48260, OCO_50810, OCO_50940; fatty acid synthase, bacteria type: OCO_17170.
11) (3R)-3-Hydroxyoctanoyl-[acyl-carrier protein] => trans-Oct-2-enoyl-[acp]. (3R)-3-Hydroxyoctanoyl-[acyl-carrier protein] <=> trans-Oct-2-enoyl-[acp] + H2O (R04537, EC 2.3.1.-). Catalysed by fatty acid synthase, bacteria type: OCO_17170.
12) trans-Oct-2-enoyl-[acp] => Octanoyl-[acp]. Octanoyl-[acp] + NAD+ <=> trans-Oct-2-enoyl-[acp] + NADH + H+ (R04958, EC 1.3.1.9, 2.3.1.-). Catalysed by enoyl-[acyl-carrier protein] reductase II: OCO_25990; fatty acid synthase, bacteria type: OCO_17170.
13) Octanoyl-[acp] + Malonyl-[acyl-carrier protein] => 3-Oxodecanoyl-[acp]. Octanoyl-[acp] + Malonyl-[acyl-carrier protein] <=> 3-Oxodecanoyl-[acp] + CO2 + Acyl-carrier protein (R04960, EC 2.3.1.-). Catalysed by fatty acid synthase, bacteria type: OCO_17170.
14) 3-Oxodecanoyl-[acp] => (3R)-3-Hydroxydecanoyl-[acyl-carrier protein]. (3R)-3-Hydroxydecanoyl-[acyl-carrier protein] + NADP+ <=> 3-Oxodecanoyl-[acp] + NADPH (R04534, EC 1.1.1.100, 2.3.1.-). Catalysed by 3-oxoacyl-[acyl-carrier protein] reductase: OCO_05110, OCO_07580, OCO_13290, OCO_14910, OCO_16340, OCO_16520, OCO_18800, OCO_19150, OCO_19160, OCO_28640, OCO_40390, OCO_48260, OCO_50810, OCO_50940; fatty acid synthase, bacteria type: OCO_17170.
15) (3R)-3-Hydroxydecanoyl-[acyl-carrier protein] => trans-Dec-2-enoyl-[acp]. (3R)-3-Hydroxydecanoyl-[acyl-carrier protein] <=> trans-Dec-2-enoyl-[acp] + H2O (R04535, EC 2.3.1.-). Catalysed by fatty acid synthase, bacteria type: OCO_17170.
16) trans-Dec-2-enoyl-[acp] => Decanoyl-[acp]. Decanoyl-[acp] + NAD+ <=> trans-Dec-2-enoyl-[acp] + NADH + H+ (R04961, EC 1.3.1.9, 2.3.1.-). Catalysed by enoyl-[acyl-carrier protein] reductase II: OCO_25990; fatty acid synthase, bacteria type: OCO_17170.
17) Decanoyl-[acp] + Malonyl-[acyl-carrier protein] => 3-Oxododecanoyl-[acp]. Decanoyl-[acp] + Malonyl-[acyl-carrier protein] <=> 3-Oxododecanoyl-[acp] + CO2 + Acyl-carrier protein (R04963, EC 2.3.1.-). Catalysed by fatty acid synthase, bacteria type: OCO_17170.
18) 3-Oxododecanoyl-[acp] => (3R)-3-Hydroxydodecanoyl-[acyl-carrier protein]. (3R)-3-Hydroxydodecanoyl-[acyl-carrier protein] + NADP+ <=> 3-Oxododecanoyl-[acp] + NADPH + H+ (R04964, EC 1.1.1.100, 2.3.1.-). Catalysed by 3-oxoacyl-[acyl-carrier protein] reductase: OCO_05110, OCO_07580, OCO_13290, OCO_14910, OCO_16340, OCO_16520, OCO_18800, OCO_19150, OCO_19160, OCO_28640, OCO_40390, OCO_48260, OCO_50810, OCO_50940; fatty acid synthase, bacteria type: OCO_17170.
19) (3R)-3-Hydroxydodecanoyl-[acyl-carrier protein] => trans-Dodec-2-enoyl-[acp]. (3R)-3-Hydroxydodecanoyl-[acyl-carrier protein] <=> trans-Dodec-2-enoyl-[acp] + H2O (R04965, EC 2.3.1.-). Catalysed by fatty acid synthase, bacteria type: OCO_17170.
20) trans-Dodec-2-enoyl-[acp] => Dodecanoyl-[acyl-carrier protein]. Dodecanoyl-[acyl-carrier protein] + NAD+ <=> trans-Dodec-2-enoyl-[acp] + NADH + H+ (R04724, EC 1.3.1.9, 2.3.1.-). Catalysed by enoyl-[acyl-carrier protein] reductase II: OCO_25990; fatty acid synthase, bacteria type: OCO_17170.
21) Dodecanoyl-[acyl-carrier protein] + Malonyl-[acyl-carrier protein] => 3-Oxotetradecanoyl-[acp]. Dodecanoyl-[acyl-carrier protein] + Malonyl-[acyl-carrier protein] <=> 3-Oxotetradecanoyl-[acp] + CO2 + Acyl-carrier protein (R04726, EC 2.3.1.-). Catalysed by fatty acid synthase, bacteria type: OCO_17170.
22) 3-Oxotetradecanoyl-[acp] => (3R)-3-Hydroxytetradecanoyl-[acyl-carrier protein]. (3R)-3-Hydroxytetradecanoyl-[acyl-carrier protein] + NADP+ <=> 3-Oxotetradecanoyl-[acp] + NADPH + H+ (R04566, EC 1.1.1.100, 2.3.1.-). Catalysed by 3-oxoacyl-[acyl-carrier protein] reductase: OCO_05110, OCO_07580, OCO_13290, OCO_14910, OCO_16340, OCO_16520, OCO_18800, OCO_19150, OCO_19160, OCO_28640, OCO_40390, OCO_48260, OCO_50810, OCO_50940; fatty acid synthase, bacteria type: OCO_17170.
23) (3R)-3-Hydroxytetradecanoyl-[acyl-carrier protein] => trans-Tetradec-2-enoyl-[acp]. (3R)-3-Hydroxytetradecanoyl-[acyl-carrier protein] <=> trans-Tetradec-2-enoyl-[acp] + H2O (R04568, EC 2.3.1.-). Catalysed by fatty acid synthase, bacteria type: OCO_17170.
24) trans-Tetradec-2-enoyl-[acp] => Tetradecanoyl-[acp]. Tetradecanoyl-[acp] + NAD+ <=> trans-Tetradec-2-enoyl-[acp] + NADH + H+ (R04966, EC 1.3.1.9, 2.3.1.-). Catalysed by enoyl-[acyl-carrier protein] reductase II: OCO_25990; fatty acid synthase, bacteria type: OCO_17170.
25) Tetradecanoyl-[acp] + Malonyl-[acyl-carrier protein] => 3-Oxohexadecanoyl-[acp]. Tetradecanoyl-[acp] + Malonyl-[acyl-carrier protein] <=> 3-Oxohexadecanoyl-[acp] + CO2 + Acyl-carrier protein (R04968, EC 2.3.1.-). Catalysed by fatty acid synthase, bacteria type: OCO_17170.
26) 3-Oxohexadecanoyl-[acp] => (3R)-3-Hydroxypalmitoyl-[acyl-carrier protein]. (3R)-3-Hydroxypalmitoyl-[acyl-carrier protein] + NADP+ <=> 3-Oxohexadecanoyl-[acp] + NADPH + H+ (R04543, EC 1.1.1.100, 2.3.1.-). Catalysed by 3-oxoacyl-[acyl-carrier protein] reductase: OCO_05110, OCO_07580, OCO_13290, OCO_14910, OCO_16340, OCO_16520, OCO_18800, OCO_19150, OCO_19160, OCO_28640, OCO_40390, OCO_48260, OCO_50810, OCO_50940; fatty acid synthase, bacteria type: OCO_17170.
27) (3R)-3-Hydroxypalmitoyl-[acyl-carrier protein] => trans-Hexadec-2-enoyl-[acp]. (3R)-3-Hydroxypalmitoyl-[acyl-carrier protein] <=> trans-Hexadec-2-enoyl-[acp] + H2O (R04544, EC 2.3.1.-). Catalysed by fatty acid synthase, bacteria type: OCO_17170.
28) trans-Hexadec-2-enoyl-[acp] => Hexadecanoyl-[acp]. Hexadecanoyl-[acp] + NAD+ <=> trans-Hexadec-2-enoyl-[acp] + NADH + H+ (R04969, EC 1.3.1.9, 2.3.1.-). Catalysed by enoyl-[acyl-carrier protein] reductase II: OCO_25990; fatty acid synthase, bacteria type: OCO_17170.

beta-Oxidation (module M00087, complete in this genome)
1) Palmitoyl-CoA => trans-Hexadec-2-enoyl-CoA. Palmitoyl-CoA + FAD <=> trans-Hexadec-2-enoyl-CoA + FADH2 (R01279, EC 1.3.3.6, 1.3.8.7, 1.3.8.8). Catalysed by acyl-CoA oxidase: OCO_20410; acyl-CoA dehydrogenase: OCO_00320, OCO_02680, OCO_07720, OCO_09600, OCO_13330, OCO_13430, OCO_13880, OCO_23360, OCO_28680, OCO_37690, OCO_38700, OCO_38790, OCO_47040, OCO_48520, OCO_49710; long-chain-acyl-CoA dehydrogenase: OCO_13820, OCO_23320, OCO_34440, OCO_46780.
2) trans-Hexadec-2-enoyl-CoA <=> (S)-3-Hydroxyhexadecanoyl-CoA. (S)-3-Hydroxyhexadecanoyl-CoA <=> trans-Hexadec-2-enoyl-CoA + H2O (R04738, EC 4.2.1.17). Catalysed by enoyl-CoA hydratase: OCO_10970, OCO_17470, OCO_31590, OCO_37300; 3-hydroxyacyl-CoA dehydrogenase / enoyl-CoA hydratase / 3-hydroxybutyryl-CoA epimerase: OCO_08460.
3) (S)-3-Hydroxyhexadecanoyl-CoA <=> 3-Oxopalmitoyl-CoA. (S)-3-Hydroxyhexadecanoyl-CoA + NAD+ <=> 3-Oxopalmitoyl-CoA + NADH + H+ (R04737, EC 1.1.1.35). Catalysed by 3-hydroxyacyl-CoA dehydrogenase / enoyl-CoA hydratase / 3-hydroxybutyryl-CoA epimerase: OCO_08460.
4) 3-Oxopalmitoyl-CoA <=> Tetradecanoyl-CoA + Acetyl-CoA. Tetradecanoyl-CoA + Acetyl-CoA <=> CoA + 3-Oxopalmitoyl-CoA (R03991, EC 2.3.1.16). Catalysed by acetyl-CoA acyltransferase: OCO_05130, OCO_05250, OCO_07240, OCO_20840, OCO_07740, OCO_11850, OCO_35090, OCO_40490.
5) Tetradecanoyl-CoA => trans-Tetradec-2-enoyl-CoA. Tetradecanoyl-CoA + FAD <=> trans-Tetradec-2-enoyl-CoA + FADH2 (R03990, EC 1.3.3.6, 1.3.8.7, 1.3.8.8). Catalysed by acyl-CoA oxidase: OCO_20410; acyl-CoA dehydrogenase: OCO_00320, OCO_02680, OCO_07720, OCO_09600, OCO_13330, OCO_13430, OCO_13880, OCO_23360, OCO_28680, OCO_37690, OCO_38700, OCO_38790, OCO_47040, OCO_48520, OCO_49710; long-chain-acyl-CoA dehydrogenase: OCO_13820, OCO_23320, OCO_34440, OCO_46780.
6) trans-Tetradec-2-enoyl-CoA <=> (S)-3-Hydroxytetradecanoyl-CoA. (S)-3-Hydroxytetradecanoyl-CoA <=> trans-Tetradec-2-enoyl-CoA + H2O (R04740, EC 4.2.1.17). Catalysed by enoyl-CoA hydratase: OCO_10970, OCO_17470, OCO_31590, OCO_37300; 3-hydroxyacyl-CoA dehydrogenase / enoyl-CoA hydratase / 3-hydroxybutyryl-CoA epimerase: OCO_08460.
7) (S)-3-Hydroxytetradecanoyl-CoA <=> 3-Oxotetradecanoyl-CoA. (S)-3-Hydroxytetradecanoyl-CoA + NAD+ <=> 3-Oxotetradecanoyl-CoA + NADH (R04739, EC 1.1.1.35). Catalysed by 3-hydroxyacyl-CoA dehydrogenase / enoyl-CoA hydratase / 3-hydroxybutyryl-CoA epimerase: OCO_08460.
8) 3-Oxotetradecanoyl-CoA <=> Lauroyl-CoA + Acetyl-CoA. Lauroyl-CoA + Acetyl-CoA <=> CoA + 3-Oxotetradecanoyl-CoA (R03858, EC 2.3.1.16). Catalysed by acetyl-CoA acyltransferase: OCO_05130, OCO_05250, OCO_07240, OCO_20840, OCO_07740, OCO_11850, OCO_35090, OCO_40490.
9) Lauroyl-CoA => 2-trans-Dodecenoyl-CoA. Lauroyl-CoA + FAD <=> 2-trans-Dodecenoyl-CoA + FADH2 (R03857, EC 1.3.3.6, 1.3.8.7, 1.3.8.8). Catalysed by acyl-CoA oxidase: OCO_20410; acyl-CoA dehydrogenase: OCO_00320, OCO_02680, OCO_07720, OCO_09600, OCO_13330, OCO_13430, OCO_13880, OCO_23360, OCO_28680, OCO_37690, OCO_38700, OCO_38790, OCO_47040, OCO_48520, OCO_49710; long-chain-acyl-CoA dehydrogenase: OCO_13820, OCO_23320, OCO_34440, OCO_46780.
10) 2-trans-Dodecenoyl-CoA <=> (S)-3-Hydroxydodecanoyl-CoA. (S)-3-Hydroxydodecanoyl-CoA <=> 2-trans-Dodecenoyl-CoA + H2O (R04170, EC 4.2.1.17). Catalysed by enoyl-CoA hydratase: OCO_10970, OCO_17470, OCO_31590, OCO_37300; 3-hydroxyacyl-CoA dehydrogenase / enoyl-CoA hydratase / 3-hydroxybutyryl-CoA epimerase: OCO_08460.
11) (S)-3-Hydroxydodecanoyl-CoA <=> 3-Oxododecanoyl-CoA. (S)-3-Hydroxydodecanoyl-CoA + NAD+ <=> 3-Oxododecanoyl-CoA + NADH + H+ (R04741, EC 1.1.1.35). Catalysed by 3-hydroxyacyl-CoA dehydrogenase / enoyl-CoA hydratase / 3-hydroxybutyryl-CoA epimerase: OCO_08460.
12) 3-Oxododecanoyl-CoA <=> Decanoyl-CoA + Acetyl-CoA. Decanoyl-CoA + Acetyl-CoA <=> CoA + 3-Oxododecanoyl-CoA (R04742, EC 2.3.1.16). Catalysed by acetyl-CoA acyltransferase: OCO_05130, OCO_05250, OCO_07240, OCO_20840, OCO_07740, OCO_11850, OCO_35090, OCO_40490.
13) Decanoyl-CoA => trans-Dec-2-enoyl-CoA. Decanoyl-CoA + FAD <=> trans-Dec-2-enoyl-CoA + FADH2 (R04754, EC 1.3.3.6, 1.3.8.7, 1.3.8.8). Catalysed by acyl-CoA oxidase: OCO_20410; acyl-CoA dehydrogenase: OCO_00320, OCO_02680, OCO_07720, OCO_09600, OCO_13330, OCO_13430, OCO_13880, OCO_23360, OCO_28680, OCO_37690, OCO_38700, OCO_38790, OCO_47040, OCO_48520, OCO_49710; long-chain-acyl-CoA dehydrogenase: OCO_13820, OCO_23320, OCO_34440, OCO_46780.
14) trans-Dec-2-enoyl-CoA <=> (S)-Hydroxydecanoyl-CoA. (S)-Hydroxydecanoyl-CoA <=> trans-Dec-2-enoyl-CoA + H2O (R04744, EC 4.2.1.17). Catalysed by enoyl-CoA hydratase: OCO_10970, OCO_17470, OCO_31590, OCO_37300; 3-hydroxyacyl-CoA dehydrogenase / enoyl-CoA hydratase / 3-hydroxybutyryl-CoA epimerase: OCO_08460.
15) (S)-Hydroxydecanoyl-CoA <=> 3-Oxodecanoyl-CoA. Reaction R04743. No gene is listed for this step.
16) 3-Oxodecanoyl-CoA <=> Octanoyl-CoA + Acetyl-CoA. Octanoyl-CoA + Acetyl-CoA <=> CoA + 3-Oxodecanoyl-CoA (R03778, EC 2.3.1.16). Catalysed by acetyl-CoA acyltransferase: OCO_05130, OCO_05250, OCO_07240, OCO_20840, OCO_07740, OCO_11850, OCO_35090, OCO_40490.
17) Octanoyl-CoA => trans-Oct-2-enoyl-CoA. Octanoyl-CoA + FAD <=> trans-Oct-2-enoyl-CoA + FADH2 (R03777, EC 1.3.3.6, 1.3.8.7, 1.3.8.8). Catalysed by acyl-CoA oxidase: OCO_20410; acyl-CoA dehydrogenase: OCO_00320, OCO_02680, OCO_07720, OCO_09600, OCO_13330, OCO_13430, OCO_13880, OCO_23360, OCO_28680, OCO_37690, OCO_38700, OCO_38790, OCO_47040, OCO_48520, OCO_49710; long-chain-acyl-CoA dehydrogenase: OCO_13820, OCO_23320, OCO_34440, OCO_46780.
18) trans-Oct-2-enoyl-CoA <=> (S)-3-Hydroxyoctanoyl-CoA. (S)-3-Hydroxyoctanoyl-CoA <=> trans-Oct-2-enoyl-CoA + H2O (R04746, EC 4.2.1.17). Catalysed by enoyl-CoA hydratase: OCO_10970, OCO_17470, OCO_31590, OCO_37300; 3-hydroxyacyl-CoA dehydrogenase / enoyl-CoA hydratase / 3-hydroxybutyryl-CoA epimerase: OCO_08460.
19) (S)-3-Hydroxyoctanoyl-CoA <=> 3-Oxooctanoyl-CoA. (S)-3-Hydroxyoctanoyl-CoA + NAD+ <=> 3-Oxooctanoyl-CoA + NADH + H+ (R04745, EC 1.1.1.35). Catalysed by 3-hydroxyacyl-CoA dehydrogenase / enoyl-CoA hydratase / 3-hydroxybutyryl-CoA epimerase: OCO_08460.
20) 3-Oxooctanoyl-CoA <=> Hexanoyl-CoA + Acetyl-CoA. Hexanoyl-CoA + Acetyl-CoA <=> CoA + 3-Oxooctanoyl-CoA (R04747, EC 2.3.1.16). Catalysed by acetyl-CoA acyltransferase: OCO_05130, OCO_05250, OCO_07240, OCO_20840, OCO_07740, OCO_11850, OCO_35090, OCO_40490.
21) Hexanoyl-CoA => trans-Hex-2-enoyl-CoA. Hexanoyl-CoA + FAD <=> trans-Hex-2-enoyl-CoA + FADH2 (R04751, EC 1.3.3.6, 1.3.8.7, 1.3.8.8). Catalysed by acyl-CoA oxidase: OCO_20410; acyl-CoA dehydrogenase: OCO_00320, OCO_02680, OCO_07720, OCO_09600, OCO_13330, OCO_13430, OCO_13880, OCO_23360, OCO_28680, OCO_37690, OCO_38700, OCO_38790, OCO_47040, OCO_48520, OCO_49710; long-chain-acyl-CoA dehydrogenase: OCO_13820, OCO_23320, OCO_34440, OCO_46780.
22) trans-Hex-2-enoyl-CoA <=> (S)-Hydroxyhexanoyl-CoA. (S)-Hydroxyhexanoyl-CoA <=> trans-Hex-2-enoyl-CoA + H2O (R04749, EC 4.2.1.17). Catalysed by enoyl-CoA hydratase: OCO_10970, OCO_17470, OCO_31590, OCO_37300; 3-hydroxyacyl-CoA dehydrogenase / enoyl-CoA hydratase / 3-hydroxybutyryl-CoA epimerase: OCO_08460.
23) (S)-Hydroxyhexanoyl-CoA <=> 3-Oxohexanoyl-CoA. (S)-Hydroxyhexanoyl-CoA + NAD+ <=> 3-Oxohexanoyl-CoA + NADH + H+ (R04748, EC 1.1.1.35). Catalysed by 3-hydroxyacyl-CoA dehydrogenase / enoyl-CoA hydratase / 3-hydroxybutyryl-CoA epimerase: OCO_08460.
24) 3-Oxohexanoyl-CoA <=> Butanoyl-CoA + Acetyl-CoA. Acetyl-CoA + Butanoyl-CoA <=> CoA + 3-Oxohexanoyl-CoA (R01177, EC 2.3.1.16, 2.3.1.9). Catalysed by acetyl-CoA C-acetyltransferase: OCO_05130, OCO_05250, OCO_05460, OCO_07240, OCO_08450, OCO_09070, OCO_09450, OCO_11030, OCO_13370, OCO_13530, OCO_13650, OCO_16070, OCO_16350, OCO_16620, OCO_20840, OCO_22970, OCO_26810, OCO_28360, OCO_37660, OCO_48250; acetyl-CoA acyltransferase: OCO_05130, OCO_05250, OCO_07240, OCO_20840, OCO_07740, OCO_11850, OCO_35090, OCO_40490.
25) Butanoyl-CoA <=> Crotonoyl-CoA. Butanoyl-CoA + FAD <=> FADH2 + Crotonoyl-CoA (R01175, EC 1.3.3.6, 1.3.8.7). Catalysed by acyl-CoA oxidase: OCO_20410; acyl-CoA dehydrogenase: OCO_00320, OCO_02680, OCO_07720, OCO_09600, OCO_13330, OCO_13430, OCO_13880, OCO_23360, OCO_28680, OCO_37690, OCO_38700, OCO_38790, OCO_47040, OCO_48520, OCO_49710.
26) Crotonoyl-CoA <=> (S)-3-Hydroxybutanoyl-CoA. (S)-3-Hydroxybutanoyl-CoA <=> Crotonoyl-CoA + H2O (R03026, EC 4.2.1.17). Catalysed by enoyl-CoA hydratase: OCO_10970, OCO_17470, OCO_31590, OCO_37300; 3-hydroxyacyl-CoA dehydrogenase / enoyl-CoA hydratase / 3-hydroxybutyryl-CoA epimerase: OCO_08460.
27) (S)-3-Hydroxybutanoyl-CoA <=> Acetoacetyl-CoA. (S)-3-Hydroxybutanoyl-CoA + NAD+ <=> Acetoacetyl-CoA + NADH + H+ (R01975, EC 1.1.1.35). Catalysed by 3-hydroxyacyl-CoA dehydrogenase / enoyl-CoA hydratase / 3-hydroxybutyryl-CoA epimerase: OCO_08460.
28) Acetoacetyl-CoA <=> Acetyl-CoA. 2 Acetyl-CoA <=> CoA + Acetoacetyl-CoA (R00238, EC 2.3.1.16, 2.3.1.9). Catalysed by acetyl-CoA C-acetyltransferase: OCO_05130, OCO_05250, OCO_05460, OCO_07240, OCO_08450, OCO_09070, OCO_09450, OCO_11030, OCO_13370, OCO_13530, OCO_13650, OCO_16070, OCO_16350, OCO_16620, OCO_20840, OCO_22970, OCO_26810, OCO_28360, OCO_37660, OCO_48250; acetyl-CoA acyltransferase: OCO_05130, OCO_05250, OCO_07240, OCO_20840, OCO_07740, OCO_11850, OCO_35090, OCO_40490.

Fatty acid biosynthesis, initiation (module M00082, complete in this genome)
1) Acetyl-CoA => Malonyl-CoA. ATP + Acetyl-CoA + HCO3- <=> ADP + Orthophosphate + Malonyl-CoA (R00742, EC 6.4.1.2). Catalysed by acetyl-CoA carboxylase biotin carboxyl carrier protein: OCO_40300; acetyl-CoA/propionyl-CoA/long-chain acyl-CoA carboxylase, biotin carboxylase, biotin carboxyl carrier protein: OCO_41220; acetyl-CoA/propionyl-CoA carboxylase carboxyl transferase subunit: OCO_21770.
2) Malonyl-CoA => Malonyl-[acyl-carrier protein]. Malonyl-CoA + Acyl-carrier protein <=> CoA + Malonyl-[acyl-carrier protein] (R01626, EC 2.3.1.39, 2.3.1.-). Catalysed by [acyl-carrier-protein] S-malonyltransferase: OCO_21810, OCO_44050; fatty acid synthase, bacteria type: OCO_17170.
3) From the substrate of step 1: Acetyl-CoA => Acetyl-[acyl-carrier protein]. Acetyl-CoA + Acyl-carrier protein <=> CoA + Acetyl-[acyl-carrier protein] (R01624, EC 2.3.1.-). Catalysed by fatty acid synthase, bacteria type: OCO_17170.
4) Acetyl-[acyl-carrier protein] + Malonyl-[acyl-carrier protein] => Acetoacetyl-[acp]. Reaction R04355 (OCO_17170), as in step 1 of module M00083.
- Alternative to steps 3-4: Acetyl-CoA + Malonyl-[acyl-carrier protein] => Acetoacetyl-[acp]. Acetyl-CoA + Malonyl-[acyl-carrier protein] <=> Acetoacetyl-[acp] + CoA + CO2 (R10707, EC 2.3.1.180). Catalysed by 3-oxoacyl-[acyl-carrier-protein] synthase III: OCO_43120.

Further reactions
- (6Z,9Z,12Z,15Z,18Z,21Z)-Tetracosahexaenoyl-CoA => (2E,6Z,9Z,12Z,15Z,18Z,21Z)-Tetracosaheptaenoyl-CoA. (6Z,9Z,12Z,15Z,18Z,21Z)-Tetracosahexaenoyl-CoA + Oxygen <=> (2E,6Z,9Z,12Z,15Z,18Z,21Z)-Tetracosaheptaenoyl-CoA + Hydrogen peroxide (R07934, EC 1.3.3.6). Catalysed by acyl-CoA oxidase: OCO_20410.
- (6Z,9Z,12Z,15Z,18Z)-Tetracosapentaenoyl-CoA => (2E,6Z,9Z,12Z,15Z,18Z)-Tetracosahexaenoyl-CoA. (6Z,9Z,12Z,15Z,18Z)-Tetracosapentaenoyl-CoA + Oxygen <=> (2E,6Z,9Z,12Z,15Z,18Z)-Tetracosahexaenoyl-CoA + Hydrogen peroxide (R07950, EC 1.3.3.6). Catalysed by acyl-CoA oxidase: OCO_20410.
- Hexadecanoic acid => Palmitoyl-CoA. ATP + Hexadecanoic acid + CoA <=> AMP + Palmitoyl-CoA + Diphosphate (R01280, EC 6.2.1.3). Catalysed by long-chain-fatty-acid---CoA ligase: OCO_07180, OCO_13270, OCO_13780, OCO_16450, OCO_19200, OCO_19450, OCO_22540.
- Hexadecanoyl-[acp] => 3-Oxostearoyl-[acp]. Hexadecanoyl-[acp] + Malonyl-[acyl-carrier protein] <=> 3-Oxostearoyl-[acp] + Acyl-carrier protein + CO2 (R07762, EC 2.3.1.-). Catalysed by fatty acid synthase, bacteria type: OCO_17170.
- 3-Oxostearoyl-[acp] => (3R)-3-Hydroxyoctadecanoyl-[acyl-carrier protein]. 3-Oxostearoyl-[acp] + NADPH + H+ <=> (3R)-3-Hydroxyoctadecanoyl-[acyl-carrier protein] + NADP+ (R07763, EC 1.1.1.100, 2.3.1.-). Catalysed by 3-oxoacyl-[acyl-carrier protein] reductase: OCO_05110, OCO_07580, OCO_13290, OCO_14910, OCO_16340, OCO_16520, OCO_18800, OCO_19150, OCO_19160, OCO_28640, OCO_40390, OCO_48260, OCO_50810, OCO_50940; fatty acid synthase, bacteria type: OCO_17170.
- (3R)-3-Hydroxyoctadecanoyl-[acyl-carrier protein] => (2E)-Octadecenoyl-[acp]. (3R)-3-Hydroxyoctadecanoyl-[acyl-carrier protein] <=> (2E)-Octadecenoyl-[acp] + H2O (R07764, EC 2.3.1.-). Catalysed by fatty acid synthase, bacteria type: OCO_17170.
- (2E)-Octadecenoyl-[acp] => Octadecanoyl-[acyl-carrier protein]. (2E)-Octadecenoyl-[acp] + NADH + H+ <=> Octadecanoyl-[acyl-carrier protein] + NAD+ (R07765, EC 1.3.1.9, 2.3.1.-). Catalysed by enoyl-[acyl-carrier protein] reductase II: OCO_25990; fatty acid synthase, bacteria type: OCO_17170.
- Links Octadecanoyl-[acyl-carrier protein] and Oleoyl-[acyl-carrier protein]. Octadecanoyl-[acyl-carrier protein] + 2 Reduced ferredoxin + Oxygen + 2 H+ <=> Oleoyl-[acyl-carrier protein] + 2 Oxidized ferredoxin + 2 H2O (R03370, EC 1.14.19.2). Catalysed by acyl-[acyl-carrier protein] desaturase: OCO_06740; acyl-[acyl-carrier protein] desaturase: OCO_11220.
- Hexadecanoyl-[acp] => Palmitoyl-CoA. Hexadecanoyl-[acp] + CoA <=> Palmitoyl-CoA + Acyl-carrier protein (R10700, EC 2.3.1.-). Catalysed by fatty acid synthase, bacteria type: OCO_17170.
- Links Stearoyl-CoA and Oleoyl-CoA. Stearoyl-CoA + NADPH + H+ + Oxygen <=> Oleoyl-CoA + NADP+ + 2 H2O (R12048, EC 1.14.19.-). Catalysed by NADPH-dependent stearoyl-CoA 9-desaturase: OCO_28300, OCO_29000, OCO_40540, OCO_49970; stearoyl-CoA 9-desaturase NADPH oxidoreductase: OCO_28310, OCO_40550, OCO_49980.

Modules complete in this genome
- beta-Oxidation, acyl-CoA synthesis (M00086)
- Fatty acid biosynthesis, initiation (M00082)
- Fatty acid biosynthesis, elongation (M00083)
- beta-Oxidation (M00087)
